1496.3066.PATRIC.KEGGprot.bhi (csbl/cdifficile_diet_interactions): Nitrogen metabolism
Organism: an organism or community that the file does not name
7 reactions and 19 genes.
The model file names no subsystems; reactions are grouped by the subsystem or pathway that their identifiers have in BiGG, VMH, KEGG or MetaCyc, so a group may be only a fragment of its pathway.
Gene identifiers with a prefix, such as cdf:CD630_35880, appear to be sequence matches in KEGG and can belong to other species.

reaction | equation | compartment | EC | gene rule | PMID
ATP:carbamate phosphotransferase | Carbamate + ATP <-> ADP + Carbamoylphosphate | cytosol | 2.7.2.2 | cdf:CD630_35880 or haxi:HAALTHF_04080n or cdf:CD630_35910 or ctc:CTC_01706 or cdc:CD196_3382 or cdf:CD630_35890 | -
Nitrile aminohydrolase | R-CN + 2 H2O <-> NH3 + Carboxylic acid | cytosol | 3.5.5.1, 3.5.5.2, 3.5.5.5 | lrs:PX52LOC_04805 or cdf:CD630_28420 | -
ethylnitronate:oxygen 2-oxidoreductase (nitrite-forming) | Ethylnitronate + O2 + H+ + FMNH2 <-> Nitrite + H2O + FMN + Acetaldehyde | cytosol | 1.13.12.16 | pdc:CDIF630_02349 or amij:EQM06_11510 | -
ammonium-hydroxide:NADP+ oxidoreductase | 3 NADH + 4 H+ + Nitrite -> NH4OH + H2O + 3 NAD | cytosol | 1.7.1.4 | cad:Curi_c17840 or fva:FV113G1_06790 or cbj:H04402_01403 or ctc:CTC_02521 | -
Ferredoxin--Nitrite Reductase | 7 H+ + Nitrite + 6 Reducedferredoxin <-> 2 H2O + NH3 + 6 Oxidizedferredoxin | cytosol | 1.7.7.1 | cdf:CD630_24310 | -
reduced ferredoxin:dinitrogen oxidoreductase (ATP-hydrolysing) | N2 + 16 H2O + 16 ATP + 8 Reducedferredoxin <-> H2 + 16 ADP + 16 Phosphate + 2 NH3 + 6 H+ + 8 Oxidizedferredoxin | cytosol | 1.18.6.1 | metf:CFE53_03355 or mzi:HWN40_01995 or mig:Metig_1419 | -
Hydroxylamine Reductase (Nadh) | Hydroxylamine + NADH + 2 H+ -> H2O + NAD + NH3 | cytosol | 1.7.1.10, 1.7.99.1 | cdf:CD630_21680 | -